AGORA2 Escherichia coli H730: Beta-alanine metabolism
Organism: Escherichia coli H730
8 reactions and 15 genes.

1. Aminobutyraldehyde Dehydrogenase (ABUTD), EC 1.2.1.-, 1.2.1.19, 1.2.1.3
   4-Aminobutanal + Water + Nicotinamide adenine dinucleotide -> 4-Aminobutanoate + 2 proton + Nicotinamide adenine dinucleotide - reduced  (cytosol)
   Genes: (WP_000153502.1 or WP_001075722.1 or WP_001405735.1) or ESSG_RS01905 or (ESSG_RS12265 or WP_000799956.1)

2. 4-Aminobutyraldehyde:nad[c]+ oxidoreductase (ABUTR), EC 1.2.1.3
   4-Aminobutanal + Water + Nicotinamide adenine dinucleotide phosphate <-> 4-Aminobutanoate + 2 proton + Nicotinamide adenine dinucleotide phosphate - reduced  (cytosol)
   Genes: WP_001075722.1 or WP_001405735.1 or WP_000153502.1

3. Aspartate 1-Decarboxylase (ASP1DC), EC 4.1.1.11, 4.1.1.15
   L-aspartate + proton -> beta-alanine + Carbon dioxide  (cytosol)
   Genes: 656413.3.482.peg

4. beta-Alanyl-N(pai)-methyl-L-histidine hydrolase (BAMHH)
   Anserine + Water <-> 3-Methylhistidine + beta-alanine  (cytosol)
   Genes: WP_000444561.1

5. N-(D-1-carboxyethyl)-beta-alanine:NAD+ oxidoreductase(beta-alanine-forming) (CEBALAOR)
   beta-Alanopine + Water + Nicotinamide adenine dinucleotide <-> beta-alanine + proton + Nicotinamide adenine dinucleotide - reduced + Pyruvate  (cytosol)
   Genes: ESSG_RS22000 or WP_000624375.1

6. N-Acetyl-beta-alanine amidohydrolase (NABALAAH)
   Water + N-Acetyl-beta-alanine <-> Acetate + beta-alanine  (cytosol)
   Genes: WP_001326623.1 or WP_000271153.1 or ESSG_RS19110

7. beta-Alanyl-CoA cmmonia-lyase (BACOAAL)
   beta-Alanyl-CoA <-> proton + Ammonium + acryloyl-CoA(4-)  (cytosol)
   Genes: ESSG_RS09410 or WP_001230087.1

8. Beta-Aminopropion Aldehyde:NAD+ Oxidoreductase (BAMPPALDOX)
   beta-Aminopropion aldehyde + Water + Nicotinamide adenine dinucleotide -> beta-alanine + 2 proton + Nicotinamide adenine dinucleotide - reduced  (cytosol)
   Genes: WP_001075722.1 or WP_001405735.1 or WP_000153502.1